iYL1228 strain model KP9723: Oxidative Phosphorylation
Organism: Klebsiella pneumoniae strain KP9723
37 reactions and 72 genes.

reaction | equation | compartment | EC | gene rule | PMID
ATPS4rpp: ATP synthase (four protons for one ATP) (periplasm) | ADP C10H12N5O10P2 [cytosol] + 4 H+ [periplasm] + Phosphate [cytosol] <=> ATP C10H12N5O13P3 [cytosol] + H2O [cytosol] + 3 H+ [cytosol] | several | 3.6.3.14 | (atpF [KPN_04141] and atpD [KPN_04137] and atpI [KPN_04144] and atpA [KPN_04139] and atpB [KPN_04143] and atpG [KPN_04138] and atpE [KPN_04142] and atpH [KPN_04140] and atpC [KPN_04136]) or (atpF [KPN_04141] and atpD [KPN_04137] and atpA [KPN_04139] and atpB [KPN_04143] and atpG [KPN_04138] and atpE [KPN_04142] and atpH [KPN_04140] and atpC [KPN_04136]) | -
CYTBDpp: Cytochrome oxidase bd (ubiquinol-8: 2 protons) (periplasm) | 2 H+ [cytosol] + 0.5 O2 [cytosol] + Ubiquinol-8 [cytosol] => H2O [cytosol] + 2 H+ [periplasm] + Ubiquinone-8 [cytosol] | several | - | cydB [KPN_00737] and cydA [KPN_00736] | -
CYTBO3_4pp: Cytochrome oxidase bo3 (ubiquinol-8: 4 protons) (periplasm) | 4 H+ [cytosol] + 0.5 O2 [cytosol] + Ubiquinol-8 [cytosol] => H2O [cytosol] + 4 H+ [periplasm] + Ubiquinone-8 [cytosol] | several | - | cyoD [KPN_00391] and cyoA [KPN_00394] and cyoC [KPN_00392] and cyoB [KPN_00393] | -
FDH4pp_1: Formate dehydrogenase (quinone-8) (periplasm) | Formate [periplasm] + 2 H+ [cytosol] + Ubiquinone-8 [cytosol] => CO2 [cytosol] + H+ [periplasm] + Ubiquinol-8 [cytosol] | several | 1.2.2.1 | (fdnI [KPN_01865] and fdnG [KPN_01867] and fdnH [KPN_01866]) or (fdoG [KPN_04190] and fdoI [KPN_04188] and fdoH [KPN_04189]) | -
G3PD5: Glycerol-3-phosphate dehydrogenase (ubiquinone-8) | Glycerol 3-phosphate + Ubiquinone-8 => Dihydroxyacetone phosphate + Ubiquinol-8 | cytosol | - | glpD [KPN_03792] or (glpB [KPN_02648] and glpA [KPN_02647] and glpC [KPN_02649]) | -
GLCDpp: Glucose dehydrogenase (ubiquinone-8 as acceptor) (periplasm) | D-Glucose [periplasm] + H2O [periplasm] + Ubiquinone-8 [cytosol] => D-Gluconate [periplasm] + H+ [periplasm] + Ubiquinol-8 [cytosol] | several | - | gcd [KPN_00132] or yliI [KPN_00869] | -
HYD1pp: Hydrogenase (ubiquinone-8: 2 protons) (periplasm) | Hydrogen [cytosol] + 2 H+ [cytosol] + Ubiquinone-8 [cytosol] => 2 H+ [periplasm] + Ubiquinol-8 [cytosol] | several | - | hycG [KPN_03056] and hycE [KPN_03058] and hycD [KPN_03059] and hycF [KPN_03057] and hycB [KPN_03061] and hycC [KPN_03060] | -
L_LACD2: L-Lactate dehydrogenase (ubiquinone) | L-Lactate + Ubiquinone-8 => Pyruvate + Ubiquinol-8 | cytosol | 1.1.2.3 | lldD [KPN_03949] | -
POX: Pyruvate oxidase | H2O + Pyruvate + Ubiquinone-8 => Acetate + CO2 + Ubiquinol-8 | cytosol | - | poxB [KPN_00904] | -
LDH_D2: D-lactate dehydrogenase | D-Lactate + Ubiquinone-8 => Pyruvate + Ubiquinol-8 | cytosol | - | dld [KPN_02569] | -
NADH16pp: NADH dehydrogenase (ubiquinone-8 & 3 protons) (periplasm) | 4 H+ [cytosol] + Nicotinamide adenine dinucleotide - reduced [cytosol] + Ubiquinone-8 [cytosol] => 3 H+ [periplasm] + Nicotinamide adenine dinucleotide [cytosol] + Ubiquinol-8 [cytosol] | several | 1.6.5.3 | nuoM [KPN_02667] and nuoJ [KPN_02670] and nuoB [KPN_02677] and nuoN [KPN_02666] and nuoF [KPN_02674] and nuoI [KPN_02671] and nuoK [KPN_02669] and nuoC [KPN_02676] and nuoG [KPN_02673] and nuoH [KPN_02672] and nuoA [KPN_02678] and nuoE [KPN_02675] and nuoL [KPN_02668] | -
NADH5: NADH dehydrogenase (ubiquinone-8 ) | H+ + Nicotinamide adenine dinucleotide - reduced + Ubiquinone-8 => Nicotinamide adenine dinucleotide + Ubiquinol-8 | cytosol | - | ndh [KPN_01106] | -
NADPHQR2: NADPH Quinone Reductase (Ubiquinone-8) | H+ + Nicotinamide adenine dinucleotide phosphate - reduced + Ubiquinone-8 => Nicotinamide adenine dinucleotide phosphate + Ubiquinol-8 | cytosol | - | mdaB [KPN_03442] | -
NADTRHD: NAD transhydrogenase | Nicotinamide adenine dinucleotide + Nicotinamide adenine dinucleotide phosphate - reduced => Nicotinamide adenine dinucleotide - reduced + Nicotinamide adenine dinucleotide phosphate | cytosol | 1.6.1.1, 1.6.1.2, 1.6.1.3 | udhA [KPN_04251] or (pntB [KPN_01527] and pntA [KPN_01526]) | -
NO3R1pp: Nitrate reductase (Ubiquinol-8) (periplasm) | 2 H+ [cytosol] + Nitrate [cytosol] + Ubiquinol-8 [cytosol] => H2O [cytosol] + 2 H+ [periplasm] + Nitrite [cytosol] + Ubiquinone-8 [cytosol] | several | - | (narG [KPN_02214] and narJ [KPN_02212] and narI [KPN_02211] and narH [KPN_02213]) or (narW [KPN_01882] and narV [KPN_01883] and narY [KPN_01881] and narZ [KPN_01880]) | -
NTRIR2x: Nitrite Reductase (NADH) | 5 H+ + 3 Nicotinamide adenine dinucleotide - reduced + Nitrite => 2 H2O + 3 Nicotinamide adenine dinucleotide + Ammonium | cytosol | 1.7.1.15, 1.7.1.4 | nirB [KPN_03752] and nirD [KPN_03753] | -
PPK2: Polyphosphate kinase | ATP C10H12N5O13P3 + Diphosphate <=> ADP C10H12N5O10P2 + Inorganic triphosphate | cytosol | - | ppk [KPN_02826] | -
PPK: Polyphosphate kinase | ATP C10H12N5O13P3 + Phosphate <=> ADP C10H12N5O10P2 + Diphosphate | cytosol | - | ppk [KPN_02826] | -
QMO2: Quinol monooxygenase (Ubiquinol-8) | 2 O2 + Ubiquinol-8 => 2 H+ + 2 Superoxide anion + Ubiquinone-8 | cytosol | - | ygiN [KPN_03443] | -
THD2pp: NAD(P) transhydrogenase (periplasm) | 2 H+ [periplasm] + Nicotinamide adenine dinucleotide - reduced [cytosol] + Nicotinamide adenine dinucleotide phosphate [cytosol] => 2 H+ [cytosol] + Nicotinamide adenine dinucleotide [cytosol] + Nicotinamide adenine dinucleotide phosphate - reduced [cytosol] | several | 1.6.1.1 | pntB [KPN_01527] and pntA [KPN_01526] | -
TRDR: Thioredoxin reductase (NADPH) | H+ + Nicotinamide adenine dinucleotide phosphate - reduced + Oxidized thioredoxin => Nicotinamide adenine dinucleotide phosphate + Reduced thioredoxin | cytosol | 1.6.4.5, 1.8.1.9 | (trxB [KPN_00920] and trxA [KPN_04282]) or trxC [KPN_02905] | -
DMSOR1: Dimethyl sulfoxide reductase (Menaquinol 8) | Dimethyl sulfoxide + Menaquinol 8 => Dimethyl sulfide + H2O + Menaquinone 8 | cytosol | - | dmsA [KPN_00926] and dmsC [KPN_00928] and dmsB [KPN_01579] | -
FDH5pp_1: Formate Dehydrogenase (menaquinone-8) (periplasm) | Formate [periplasm] + 2 H+ [cytosol] + Menaquinone 8 [cytosol] => CO2 [cytosol] + H+ [periplasm] + Menaquinol 8 [cytosol] | several | 1.2.2.1 | (fdoG [KPN_04190] and fdoI [KPN_04188] and fdoH [KPN_04189]) or (fdnI [KPN_01865] and fdnG [KPN_01867] and fdnH [KPN_01866]) | -
NO3R2pp: Nitrate reductase (Menaquinol-8) (periplasm) | 2 H+ [cytosol] + Menaquinol 8 [cytosol] + Nitrate [cytosol] => H2O [cytosol] + 2 H+ [periplasm] + Menaquinone 8 [cytosol] + Nitrite [cytosol] | several | - | (narV [KPN_01883] and narW [KPN_01882] and narY [KPN_01881] and narZ [KPN_01880]) or (narG [KPN_02214] and narJ [KPN_02212] and narI [KPN_02211] and narH [KPN_02213]) | -
G3PD6: Glycerol-3-phosphate dehydrogenase (menaquinone-8) | Glycerol 3-phosphate + Menaquinone 8 => Dihydroxyacetone phosphate + Menaquinol 8 | cytosol | - | glpB [KPN_02648] and glpA [KPN_02647] and glpC [KPN_02649] | -
QMO3: Quinol monooxygenase (menaquinol 8) | Menaquinol 8 + 2 O2 => 2 H+ + Menaquinone 8 + 2 Superoxide anion | cytosol | - | ygiN [KPN_03443] | -
L_LACD3: L-Lactate dehydrogenase (menaquinone) | L-Lactate + Menaquinone 8 => Menaquinol 8 + Pyruvate | cytosol | 1.1.2.3 | lldD [KPN_03949] | -
TMAOR1: Trimethylamine N-oxide reductase (menaquinol 8) | H+ + Menaquinol 8 + Trimethylamine N-oxide => H2O + Menaquinone 8 + Trimethylamine | cytosol | - | dmsC [KPN_00928] and dmsA [KPN_00926] and dmsB [KPN_01579] | -
NADH10: NADH dehydrogenase (menaquinone-8 & 0 protons) | H+ + Menaquinone 8 + Nicotinamide adenine dinucleotide - reduced => Menaquinol 8 + Nicotinamide adenine dinucleotide | cytosol | - | ndh [KPN_01106] | -
NADH17pp: NADH dehydrogenase (menaquinone-8 & 3 protons) (periplasm) | 4 H+ [cytosol] + Menaquinone 8 [cytosol] + Nicotinamide adenine dinucleotide - reduced [cytosol] => 3 H+ [periplasm] + Menaquinol 8 [cytosol] + Nicotinamide adenine dinucleotide [cytosol] | several | 1.6.5.3 | nuoM [KPN_02667] and nuoJ [KPN_02670] and nuoB [KPN_02677] and nuoN [KPN_02666] and nuoF [KPN_02674] and nuoI [KPN_02671] and nuoK [KPN_02669] and nuoC [KPN_02676] and nuoG [KPN_02673] and nuoH [KPN_02672] and nuoA [KPN_02678] and nuoE [KPN_02675] and nuoL [KPN_02668] | -
NADPHQR3: NADPH Quinone Reductase (Menaquinone-8) | H+ + Menaquinone 8 + Nicotinamide adenine dinucleotide phosphate - reduced => Menaquinol 8 + Nicotinamide adenine dinucleotide phosphate | cytosol | - | mdaB [KPN_03442] | -
DMSOR2: Dimethyl sulfoxide reductase (Demethylmenaquinol 8) | 2-Demethylmenaquinol 8 + Dimethyl sulfoxide => 2-Demethylmenaquinone 8 + Dimethyl sulfide + H2O | cytosol | - | dmsA [KPN_00926] and dmsC [KPN_00928] and dmsB [KPN_01579] | -
G3PD7: Glycerol-3-phosphate dehydrogenase (demethylmenaquinone-8) | 2-Demethylmenaquinone 8 + Glycerol 3-phosphate => 2-Demethylmenaquinol 8 + Dihydroxyacetone phosphate | cytosol | 1.1.99.5 | glpB [KPN_02648] and glpA [KPN_02647] and glpC [KPN_02649] | -
TMAOR2: Trimethylamine N-oxide reductase (demethylmenaquinol 8) | 2-Demethylmenaquinol 8 + H+ + Trimethylamine N-oxide => 2-Demethylmenaquinone 8 + H2O + Trimethylamine | cytosol | - | dmsA [KPN_00926] and dmsC [KPN_00928] and dmsB [KPN_01579] | -
NADH18pp: NADH dehydrogenase (demethylmenaquinone-8 & 3 protons) (periplasm) | 2-Demethylmenaquinone 8 [cytosol] + 4 H+ [cytosol] + Nicotinamide adenine dinucleotide - reduced [cytosol] => 2-Demethylmenaquinol 8 [cytosol] + 3 H+ [periplasm] + Nicotinamide adenine dinucleotide [cytosol] | several | 1.6.5.3 | nuoM [KPN_02667] and nuoJ [KPN_02670] and nuoB [KPN_02677] and nuoN [KPN_02666] and nuoF [KPN_02674] and nuoI [KPN_02671] and nuoC [KPN_02676] and nuoK [KPN_02669] and nuoG [KPN_02673] and nuoH [KPN_02672] and nuoA [KPN_02678] and nuoE [KPN_02675] and nuoL [KPN_02668] | -
NADH9: NADH dehydrogenase (demethylmenaquinone-8 & 0 protons) | 2-Demethylmenaquinone 8 + H+ + Nicotinamide adenine dinucleotide - reduced => 2-Demethylmenaquinol 8 + Nicotinamide adenine dinucleotide | cytosol | - | ndh [KPN_01106] | -
NADPHQR4: NADPH Quinone Reductase (2-Demethylmenaquinone-8) | 2-Demethylmenaquinone 8 + H+ + Nicotinamide adenine dinucleotide phosphate - reduced => 2-Demethylmenaquinol 8 + Nicotinamide adenine dinucleotide phosphate | cytosol | - | mdaB [KPN_03442] | -